Glycerolipid metabolism in Saccharomyces cerevisiae S288C
Subsystem of iMM904 (mtefagh/sparseQFCA.jl), a genome-scale metabolic model of Saccharomyces cerevisiae S288C. It holds 4 reactions and 24 genes.
The model file names no subsystems; reactions are grouped by the subsystem or pathway that their identifiers have in BiGG, VMH, KEGG or MetaCyc, so a group may be only a fragment of its pathway.

- Dihydroxyacetone phosphate + H+ + Nicotinamide adenine dinucleotide - reduced => Glycerol 3-phosphate + Nicotinamide adenine dinucleotide in the mitochondrion. Glycerol 3 phosphate dehydrogenase  NAD   mitochondrial (EC 1.1.1.8, 1.1.1.94), encoded by GPD2 [YOL059W].
- 1.25216e-18 1 2 Diacylglycerol yeast specific C3540H6644O500 [cytosol] + 4.26691 3-(4-Hydroxyphenyl)pyruvate [cytosol] + 4843.45 2-Oxoglutarate [mitochondrion] + 59.5623 ATP C10H12N5O13P3 [cytosol] + 4.84198 ATP C10H12N5O13P3 [nucleus] + 2.50433e-18 Decanoyl-CoA (n-C10:0CoA) [cytosol] + 7.51298e-18 Dodecanoyl-CoA (n-C12:0CoA) [cytosol] + 4.26691 L-Glutamate [cytosol] + Glycerol [cytosol] + 2.77001e-14 GTP C10H12N5O14P3 [cytosol] + 266415 H2O [cytosol] + 14.3804 H2O [extracellular space] + 16.565 H+ [extracellular space] + 1.77636e-15 H+ [mitochondrion] + 11.7952 H+ [vacuole] + 52.7051 Hexadecenoyl-CoA (n-C16:1CoA) [cytosol] + 0.804658 Hexacosanoyl CoA n C260CoA C47H82N7O17P3S [cytosol] + 1.11022e-16 Nicotinamide adenine dinucleotide [cytosol] + Nicotinamide adenine dinucleotide phosphate [cytosol] + 1.77636e-15 Nicotinamide adenine dinucleotide phosphate - reduced [mitochondrion] + 1.12695e-17 Octadecynoyl CoA n C182CoA C39H62N7O17P3S [cytosol] + 21.7258 Octadecenoyl-CoA (n-C18:1CoA) [cytosol] + 1.60932 Palmitoyl-CoA (n-C16:0CoA) [cytosol] + 3781.14 5-Phospho-alpha-D-ribose 1-diphosphate [cytosol] + 2.41397 Stearoyl-CoA (n-C18:0CoA) [cytosol] + 1.20699 Tetradecanoyl-CoA (n-C14:0CoA) [cytosol] + 1.77636e-15 Oxidized thioredoxin [mitochondrion] + 3.55271e-15 L-Tryptophan [cytosol] + 7.52827 L-Tyrosine [cytosol] + 4.84198 UMP C9H11N2O9P [nucleus] + 2589.75 Uracil [cytosol] + 9.58411 Uridine [cytosol] + 10.8978 Uridine [extracellular space] + 7.10504 UTP C9H11N2O15P3 [cytosol] + 4843.45 L-Valine [mitochondrion] + 1206.52 Xanthine [cytosol] + 20.0476 Xanthosine [extracellular space] + 2.22045e-16 D-Xylose [extracellular space] + 10.0411 Xylitol C5H12O5 [extracellular space] + 38.0803 D-Xylulose [cytosol] + 2663.2 Zymosterol ester yeast specific C1694H2993O101 [cytosol] + 0.143804 Zymosterol ester yeast specific C1694H2993O101 [extracellular space] => 4843.45 3-Methyl-2-oxobutanoate [mitochondrion] + 59.5623 ADP C10H12N5O10P2 [cytosol] + 4.84198 ADP C10H12N5O10P2 [nucleus] + 4.26691 2-Oxoglutarate [cytosol] + 80.4658 Coenzyme A [cytosol] + Dihydroxyacetone phosphate [cytosol] + 2.77001e-14 GDP C10H12N5O11P2 [cytosol] + 4843.45 L-Glutamate [mitochondrion] + 266518 H+ [cytosol] + 5328.02 Hexadecanoate (n-C16:0) [cytosol] + 0.287608 Hexadecanoate (n-C16:0) [extracellular space] + 174493 Hexadecenoate (n-C16:1) [cytosol] + 9.41916 Hexadecenoate (n-C16:1) [extracellular space] + 2664.01 Hexacosanoate n C260 C26H51O2 [cytosol] + 0.143804 Hexacosanoate n C260 C26H51O2 [extracellular space] + 1.11022e-16 Nicotinamide adenine dinucleotide - reduced [cytosol] + 1.77636e-15 Nicotinamide adenine dinucleotide phosphate [mitochondrion] + Nicotinamide adenine dinucleotide phosphate - reduced [cytosol] + 7992.02 Octadecanoate (n-C18:0) [cytosol] + 0.431412 Octadecanoate (n-C18:0) [extracellular space] + 71928.2 Octadecenoate (n-C18:1) [cytosol] + 3.88271 Octadecenoate (n-C18:1) [extracellular space] + 14.2101 Phosphate [cytosol] + 3781.14 Diphosphate [cytosol] + 1.77636e-15 Reduced thioredoxin [mitochondrion] + 1.25216e-18 Triglyceride yeast specific C5160H9566O600 [cytosol] + 3.55271e-15 L-Tryptophan [extracellular space] + 3996.01 Tetradecanoate (n-C14:0) [cytosol] + 0.215706 Tetradecanoate (n-C14:0) [extracellular space] + 11.7952 L-Tyrosine [vacuole] + 4.84198 UDP C9H11N2O12P2 [nucleus] + 2617.33 UMP C9H11N2O9P [cytosol] + 15.1326 Xanthine [extracellular space] + 1191.39 Xanthosine 5'-phosphate [cytosol] + 20.0476 Xanthosine [cytosol] + 38.0803 D-Xylulose 5-phosphate [cytosol] + 2.22045e-16 D-Xylose [cytosol] + 10.0411 Xylitol C5H12O5 [cytosol] + 2663.2 Zymosterol C27H44O [cytosol] + 0.143804 Zymosterol C27H44O [extracellular space]. Dihydroxyacetone kinase (EC 2.7.1.29), encoded by DAK1 [YML070W] and GCY1 [YOR120W] and TRX3 [YCR083W] and TRR2 [YHR106W] and DGA1 [YOR245C] and TAT2 [YOL020W] and AAT2 [YLR027C] and AVT1 [YJR001W] and URA6 [YKL024C] and FUR1 [YHR128W] and URK1 [YNR012W] and URK1 [YNR012W] and FUI1 [YBL042C] and YND1 [YER005W] and BAT1 [YHR208W] and XPT1 [YJR133W] and XKS1 [YGR194C] and GRE3 [YHR104W] and XYL2 [YLR070C] and ARE1 [YCR048W] and YEH1 [YLL012W] and YEH2 [YLR020C] and AUS1 [YOR011W].
- H2O + 0.01 Triglyceride yeast specific C5160H9566O600 => 0.01 1 2 Diacylglycerol yeast specific C3540H6644O500 + 0.02 Decanoate (n-C10:0) + 0.06 Dodecanoate (n-C12:0) + H+ + 0.27 Hexadecanoate (n-C16:0) + 0.17 Hexadecenoate (n-C16:1) + 0.05 Octadecanoate (n-C18:0) + 0.24 Octadecenoate (n-C18:1) + 0.09 Octadecadienoate n C182 C18H31O2 + 0.1 Tetradecanoate (n-C14:0) in the cytosol. Triacylglycerol lipase  yeast specific, encoded by TGL3 [YMR313C].
- 0.01 1 2 Diacylglycerol yeast specific C3540H6644O500 + 0.02 Decanoyl-CoA (n-C10:0CoA) + 0.06 Dodecanoyl-CoA (n-C12:0CoA) + 0.17 Hexadecenoyl-CoA (n-C16:1CoA) + 0.09 Octadecynoyl CoA n C182CoA C39H62N7O17P3S + 0.24 Octadecenoyl-CoA (n-C18:1CoA) + 0.27 Palmitoyl-CoA (n-C16:0CoA) + 0.05 Stearoyl-CoA (n-C18:0CoA) + 0.1 Tetradecanoyl-CoA (n-C14:0CoA) => Coenzyme A + 0.01 Triglyceride yeast specific C5160H9566O600 in the cytosol. Triglycerol synthesis, encoded by DGA1 [YOR245C].